L-homocysteine biosynthesis in an organism or community that the file does not name
Subsystem of GCA_900106755.1 (dienerlab/2026_strain_course), a genome-scale metabolic model of an organism or community that the file does not name. It holds 4 reactions and 5 genes.

- Acetyl-CoA + L-Homoserine => CoA + O-Acetyl-L-homoserine in the cytosol. Acetyl-CoA:L-homoserine O-acetyltransferase (EC 2.3.1.31), encoded by FNNN01000024_1_74.
- MTTL + O-Acetyl-L-homoserine => H+ + L-Methionine + Acetate in the cytosol. O-acetyl-L-homoserine:methanethiol 3-amino-3-carboxypropyltransferase (EC 2.5.1.49), encoded by FNNN01000002_1_323 or FNNN01000024_1_49.
- O-Acetyl-L-homoserine + H2S => Homocysteine + Acetate in the cytosol. O-acetyl-L-homoserine:hydrogen sulfide S-(3-amino-3-carboxypropyl)transferase (EC 2.5.1.49), encoded by FNNN01000002_1_323 or FNNN01000024_1_49.
- O-Acetyl-L-serine + H2S2O3 + trdrd => H+ + Acetate + L-Cysteine + Sulfite + trdox in the cytosol. O3-acetyl-L-serine:thiosulfate 2-amino-2-carboxyethyltransferase (reducing, L-cysteine-forming) (EC 2.5.1.49), encoded by FNNN01000002_1_323 or FNNN01000004_1_186 or FNNN01000008_1_37 or FNNN01000024_1_49.

Genes: FNNN01000002_1_323, FNNN01000024_1_49, FNNN01000024_1_74, FNNN01000004_1_186, FNNN01000008_1_37